One subsystem of 139 (SBRG/bigg_models), a genome-scale metabolic model of an organism or community that the file does not name: 54 reactions and 6 genes.

1. O-acetyl-L-serine sulfhydrylase, EC 2.5.1.47
   Thiosulfate + O-Acetyl-L-serine => Acetate + S-Sulfo-L-cysteine  (cytosol)
   Genes: ECO111_3150

2. GSHPO
   Hydrogen peroxide + 2 Reduced glutathione => 2 H2O + Oxidized glutathione  (cytosol)
   Genes: ECO111_2180

3. 2-hydroxyhepta-2,4-diene-1,7-dioate isomerase
   2-Hydroxyhepta-2-4-dienedioate <=> 2-Oxohept-3-ene-1,7-dioate  (cytosol)
   Genes: ECO111_5214

4. Agmatine/putrescine antiporter (periplasm)
   Agmatine [periplasm] + Putrescine [cytosol] <=> Agmatine [cytosol] + Putrescine [periplasm]
   Genes: ECO111_0603

5. Diguanylate cyclase
   2 GTP => cdigmp + 2 Diphosphate  (cytosol)
   Genes: ECO111_1911 or ECO111_1910

6. EX_fe(e)
   Iron => fe_e  (extracellular)

Boundary reactions, extracellular, leaves the system: 2-Deoxy-D-ribose; Ferrioxamine-B-fe; 4-Hydroxyphenylacetate; 4-Aminobenzoate; cis-Aconitate; Ferrioxamine-B; tricarballylate; Trithionate; 4-Hydroxy-L-threonine; Ferrioxamine-E-fe; Ferrioxamine-E; 2-3-dihydroxybenzoylserine trimer; Tetrathionate; Salmochelin-S4; D-Tagatose; Oxaloacetate; Salmochelin-S2-Fe-III; L-Cystine; 2-3-dihydroxybenzoylserine trimer-Fe-III; Salmochelin-S4-Fe-III; D-Glycerate-2-phosphate; Formamide; Membrane LPS mixture; Salmochelin-SX; 2-Aminoethylphosphonate; Isocitrate; Phosphoenolpyruvate; O-antigen-x20-core-oligosaccharide-lipid-A; residual-atoms-of-reaction-DMBZIDSYN; Ferrioxamine-G-fe; Salmochelin-S2; N-Ribosylnicotinamide; Aminoimidazole-riboside; 1-deoxy-D-xylulose; 3-Phospho-D-glycerate; Undecaprenyl diphosphate galactose-rhamnose-mannose-abequose; Undecaprenyl diphosphate galactose-rhamnose-mannose-abequose-acetyl; L-gulonate; Ferrioxamine-G; (R,R)-2,3-Butanediol; Diacetyl; Ribitol; cellobiose; Benzoate; 1,3-Propanediol; D-Arabitol; KO-KDO-LIPID A.

Boundary reactions, extracellular, closed by default: Chitobiose.

Subsystem: Exchange